Generated from BioCyc Pathway/Genome Database (eriwitt/HelpColForPTools): L-isoleucine biosynthesis II
Organism: an organism or community that the file does not name
8 reactions and 11 genes.

- acetyl-CoA + pyruvate + H2O => H+ + (R)-citramalate + CoA in the CCO-CYTOSOL. rxn05109 (EC 2.3.1.182), encoded by Swol_2143.
- (R)-citramalate <=> citraconate + H2O in the CCO-CYTOSOL. R-2-METHYLMALATE-DEHYDRATASE-RXN (EC 4.2.1.35), encoded by (Swol_0376) or (Swol_0377) or (Swol_2141) or (Swol_2142).
- citraconate + H2O => (2R,3S)-3-methylmalate in the CCO-CYTOSOL. RXN-7744, encoded by Swol_0376.
- (2R,3S)-3-methylmalate + NAD+ => 2-oxobutanoate + CO2 + NADH in the CCO-CYTOSOL. RXN-7745 (EC 1.1.1.-), encoded by Swol_2140.
- H+ + pyruvate + 2-oxobutanoate => (S)-2-aceto-2-hydroxybutanoate + CO2 in the CCO-CYTOSOL. 2-aceto-2-hydroxybutanoate synthase (EC 2.2.1.6), encoded by (Swol_2145) or (Swol_2146).
- (S)-2-aceto-2-hydroxybutanoate + NADH + H+ => (R)-2,3-dihydroxy-3-methylpentanoate + NAD+ in the CCO-CYTOSOL. RXN-16062-1-KETO-2-METHYLVALERATE/NAD//2-ACETO-2-HYDROXY-BUTYRATE/NADH/PROTON.68. (EC 1.1.1.383), encoded by Swol_2144.
- (R)-2,3-dihydroxy-3-methylpentanoate => (S)-3-methyl-2-oxopentanoate + H2O in the CCO-CYTOSOL. (R)-2,3-Dihydroxy-3-methylpentanoate hydro-lyase (EC 4.2.1.9), encoded by Swol_2147.
- L-glutamate + (S)-3-methyl-2-oxopentanoate => L-isoleucine + 2-oxoglutarate in the CCO-CYTOSOL. L-Isoleucine:2-oxoglutarate aminotransferase (EC 2.6.1.42), encoded by Swol_2148.

Genes: Swol_0376, Swol_0377, Swol_2141, Swol_2142, Swol_2140, Swol_2147, Swol_2143, Swol_2144, Swol_2145, Swol_2146, Swol_2148